Pathway: Integrated stress response (ISR) signaling pathway - Escherichia coli O157:H7 EDL933 (EHEC)
KEGG pathway ece04156
Organism: Escherichia coli O157:H7 EDL933 (EHEC) (Prokaryotes > Bacteria > Enterobacteria > Escherichia)
Projected from a reference pathway through KEGG orthologs, so not all of it need apply to this organism.
Class: Cellular Processes > Cell growth and death

## Genes
- htpG (Z0590): chaperone Hsp90, heat shock protein C 62.5 [K04079]
- metU (Z0815): tRNA-Met [K14230]
- metT (Z0820): tRNA-Met [K14230]
- ileZ (Z1461): tRNA-Ile [K14230]
- Z1790: tRNA-Ile [K14230]
- Z2061: tRNA-Ile [K14230]
- Z2381: tRNA-Ile [K14230]
- Z3113: tRNA-Ile [K14230]
- ileY (Z3952): tRNA-Ile [K14230]
- metZ (Z4131): tRNA-Met [K14230]
- metW (Z4132): tRNA-Met [K14230]
- metV (Z4133): tRNA-Met [K14230]
- ileX (Z4422): tRNA-Ile [K14230]
- metY (Z4532): tRNA-Met [K14230]
- Z6059: tRNA-Ile [K14230]
- dnaK (Z0014): chaperone Hsp70; DNA biosynthesis; autoregulated heat shock proteins [K04043]
- mopA (Z5748): GroEL, chaperone Hsp60, peptide-dependent ATPase, heat shock protein [K04077; EC 5.6.1.7]
- chaC (Z1993): cation transport regulator [K07232; EC 4.3.2.7]
